Pathway: Metabolic pathways - Natator depressus (flatback sea turtle) (part 11 of 11)
KEGG pathway nds01100
Organism: Natator depressus (flatback sea turtle) (Eukaryotes > Animals > Reptiles > Testudines)
The steps and any description are KEGG's general ones. This genome's genes are matched to them by orthology.
Only part of this genome's gene assignments is listed here.

[Further reactions]
- D-Galactosyl-N-acetyl-D-galactosaminyl-(N-acetylneuraminyl)-D-galactosyl-D-glucosylceramide <=> N-Acetyl-D-galactosaminyl-(N-acetylneuraminyl)-D-galactosyl-D-glucosylceramide. D-Galactosyl-N-acetyl-D-galactosaminyl-(N-acetylneuraminyl)-D-galactosyl-D-glucosylceramide + H2O <=> N-Acetyl-D-galactosaminyl-(N-acetylneuraminyl)-D-galactosyl-D-glucosylceramide + D-Galactose (R04633, EC 3.2.1.23). Catalysed by beta-galactosidase: GLB1.
- GM3 <=> Lactosylceramide. Lactosylceramide + N-Acetylneuraminate <=> GM3 + H2O (R03491, EC 3.2.1.18). Catalysed by sialidase-1: NEU1; sialidase-2/3/4: 141981153.
- 21-Deoxycortisol <=> 11beta-Hydroxyprogesterone. 21-Deoxycortisol + [Oxidized NADPH---hemoprotein reductase] + H2O <=> 11beta-Hydroxyprogesterone + [Reduced NADPH---hemoprotein reductase] + Oxygen (R04852, EC 1.14.14.19). Catalysed by steroid 17alpha-monooxygenase / 17alpha-hydroxyprogesterone deacetylase: CYP17A1.
- 5-Hydroxyindoleacetaldehyde <=> 5-Hydroxyindoleacetate. 5-Hydroxyindoleacetaldehyde + NAD+ + H2O <=> 5-Hydroxyindoleacetate + H+ + NADH (R04903, EC 1.2.1.3). Catalysed by aldehyde dehydrogenase (NAD+): ALDH16A1, ALDH2, ALDH3A2; aldehyde dehydrogenase family 9 member A1: ALDH9A1; aldehyde dehydrogenase family 7 member A1: ALDH7A1.
- 5-Hydroxyindoleacetaldehyde <=> 5-Hydroxyindoleacetate. 5-Hydroxyindoleacetaldehyde + Oxygen + H2O <=> 5-Hydroxyindoleacetate + Hydrogen peroxide (R04904, EC 1.2.3.1). Catalysed by aldehyde oxidase: AOX1, 141996111.
- 5-Hydroxykynurenamine <=> 4,6-Dihydroxyquinoline. 5-Hydroxykynurenamine + H2O + Oxygen <=> 4,6-Dihydroxyquinoline + Ammonia + Hydrogen peroxide + H2O (R04908, EC 1.4.3.4). Catalysed by monoamine oxidase: MAOA, 141996867.
- 5-Hydroxykynurenamine <=> 5-Hydroxykynurenine. 5-Hydroxykynurenamine + CO2 <=> 5-Hydroxykynurenine (R04909, EC 4.1.1.28). Catalysed by aromatic-L-amino-acid/L-tryptophan decarboxylase: DDC.
- Selenohomocysteine <=> L-Selenomethionine. Selenohomocysteine + 5-Methyltetrahydropteroyltri-L-glutamate <=> L-Selenomethionine + Tetrahydropteroyltri-L-glutamate (R09365, EC 2.1.1.13). Catalysed by 5-methyltetrahydrofolate--homocysteine methyltransferase: MTR.
- D-Urobilinogen <=> Bilirubin beta-diglucuronide. Bilirubin beta-diglucuronide + 2 H2O + 3 Reduced acceptor <=> D-Urobilinogen + 2 D-Glucuronate + 3 Acceptor (R04979, EC 3.2.1.31). Catalysed by beta-glucuronidase: GUSB.
- GA1 <=> GA2. GA1 + H2O <=> GA2 + D-Galactose (R05112, EC 3.2.1.23). Catalysed by beta-galactosidase: GLB1.
- trans-3-Chloroacrylic acid <=> trans-3-Chloroallyl aldehyde. trans-3-Chloroallyl aldehyde + H2O <=> trans-3-Chloroacrylic acid + 2 H+ (R05237, EC 1.2.1.3). Catalysed by aldehyde dehydrogenase (NAD+): ALDH16A1, ALDH2, ALDH3A2.
- trans-3-Chloroallyl aldehyde <=> trans-3-Chloro-2-propene-1-ol. trans-3-Chloro-2-propene-1-ol + NAD+ <=> trans-3-Chloroallyl aldehyde + NADH + H+ (R05233, EC 1.1.1.1). Catalysed by S-(hydroxymethyl)glutathione dehydrogenase / alcohol dehydrogenase: 141986290.
- cis-3-Chloroacrylic acid <=> cis-3-Chloroallyl aldehyde. cis-3-Chloroallyl aldehyde + H2O <=> cis-3-Chloroacrylic acid + 2 H+ (R05238, EC 1.2.1.3). Catalysed by aldehyde dehydrogenase (NAD+): ALDH16A1, ALDH2, ALDH3A2.
- cis-3-Chloroallyl aldehyde <=> cis-3-Chloro-2-propene-1-ol. cis-3-Chloro-2-propene-1-ol + NAD+ <=> cis-3-Chloroallyl aldehyde + NADH + H+ (R05234, EC 1.1.1.1). Catalysed by S-(hydroxymethyl)glutathione dehydrogenase / alcohol dehydrogenase: 141986290.
- Chloroacetic acid <=> Chloroacetaldehyde. Chloroacetaldehyde + NAD+ + H2O <=> Chloroacetic acid + NADH + H+ (R05286, EC 1.2.1.3). Catalysed by aldehyde dehydrogenase (NAD+): ALDH16A1, ALDH2, ALDH3A2.
- 1-Phosphatidyl-1D-myo-inositol 3,5-bisphosphate <=> 1-Phosphatidyl-1D-myo-inositol 3-phosphate. ATP + 1-Phosphatidyl-1D-myo-inositol 3-phosphate <=> ADP + 1-Phosphatidyl-1D-myo-inositol 3,5-bisphosphate (R05802, EC 2.7.1.150). Catalysed by 1-phosphatidylinositol-3-phosphate 5-kinase: PIKFYVE (141996170).
- GD1a <=> GM1b. CMP-N-acetylneuraminate + GM1b <=> CMP + GD1a (R05959, EC 2.4.3.7). Catalysed by N-acetylgalactosaminide alpha-2,6-sialyltransferase (sialyltransferase 7D): ST6GALNAC4; N-acetylgalactosaminide alpha-2,6-sialyltransferase (sialyltransferase 7E): ST6GALNAC5 (141992424).
- Forssman antigen <=> Globoside. UDP-N-acetyl-D-galactosamine + Globoside <=> UDP + Forssman antigen (R05965, EC 2.4.1.88). Catalysed by globoside alpha-N-acetylgalactosaminyltransferase: GBGT1.
- Sialyl-3-paragloboside <=> IV3NeuAc,III3Fuc-nLc4Cer. GDP-L-fucose + Sialyl-3-paragloboside <=> GDP + IV3NeuAc,III3Fuc-nLc4Cer (R06075, EC 2.4.1.65). Catalysed by galactoside 3(4)-fucosyltransferase 3: 141977761.
- Fuc-Lc4Cer <=> Lc4Cer. GDP-L-fucose + Lc4Cer <=> GDP + Fuc-Lc4Cer (R06155, EC 2.4.1.65). Catalysed by galactoside 3(4)-fucosyltransferase 3: 141977761.
- Type IA glycolipid <=> ALeb glycolipid. GDP-L-fucose + Type IA glycolipid <=> GDP + ALeb glycolipid (R06162, EC 2.4.1.65). Catalysed by galactoside 3(4)-fucosyltransferase 3: 141977761.
- L-Allothreonine <=> Glycine. L-Allothreonine <=> Glycine + Acetaldehyde (R06171, EC 4.1.2.48). Catalysed by threonine aldolase: 141998343.
- 20-HETE <=> Arachidonate. Arachidonate + [Reduced NADPH---hemoprotein reductase] + Oxygen <=> 20-HETE + [Oxidized NADPH---hemoprotein reductase] + H2O (R07041, EC 1.14.14.80). Catalysed by long-chain fatty acid omega-monooxygenase: 141986330.
- 11H-14,15-EETA <=> 15(S)-HPETE. 15(S)-HPETE <=> 11H-14,15-EETA (R07043, EC 1.14.14.1). Catalysed by cytochrome P450 family 2 subfamily C: 141999079.
- 15(S)-HPETE <=> 15H-11,12-EETA (R07042, EC 1.14.14.1). Catalysed by cytochrome P450 family 2 subfamily C: 141999079.
- 19(S)-HETE <=> Arachidonate. Arachidonate + [Reduced NADPH---hemoprotein reductase] + Oxygen <=> 19(S)-HETE + [Oxidized NADPH---hemoprotein reductase] + H2O (R07046, EC 1.14.14.80). Catalysed by long-chain fatty acid omega-monooxygenase: 141986330.
- 9(10)-EpOME <=> Linoleate. Linoleate + Oxygen + NADPH + H+ <=> 9(10)-EpOME + NADP+ + H2O (R07055, EC 1.14.14.1). Catalysed by cytochrome P450 family 2 subfamily C: 141999079.
- 12(13)-EpOME <=> Linoleate. Linoleate + Oxygen + NADPH + H+ <=> 12(13)-EpOME + NADP+ + H2O (R07056, EC 1.14.14.1). Catalysed by cytochrome P450 family 2 subfamily C: 141999079.
- 1-(1-Alkenyl)-sn-glycero-3-phosphoethanolamine <=> O-1-Alk-1-enyl-2-acyl-sn-glycero-3-phosphoethanolamine. O-1-Alk-1-enyl-2-acyl-sn-glycero-3-phosphoethanolamine + H2O <=> 1-(1-Alkenyl)-sn-glycero-3-phosphoethanolamine + Carboxylate (R07379, EC 3.1.1.4). Catalysed by secretory phospholipase A2: 141984352, PLA2G12B, PLA2G10, PLA2G3, PLA2G1B, PROCA1, 142000830; phospholipase B1, membrane-associated: PLB1; cytosolic phospholipase A2: 141989761, 141990086; calcium-independent phospholipase A2: PLA2G6.
- 1-(1-Alkenyl)-sn-glycero-3-phosphoethanolamine <=> 1-(1-Alkenyl)-sn-glycerol. 1-(1-Alkenyl)-sn-glycero-3-phosphoethanolamine + H2O <=> 1-(1-Alkenyl)-sn-glycerol + Ethanolamine phosphate (R07380, EC 3.1.4.-). Catalysed by ectonucleotide pyrophosphatase/phosphodiesterase family member 6: ENPP6 (141986594).
- 1-(1-Alkenyl)-sn-glycero-3-phosphoethanolamine <=> 1-(1-Alkenyl)-sn-glycero-3-phosphate. 1-(1-Alkenyl)-sn-glycero-3-phosphoethanolamine + H2O <=> 1-(1-Alkenyl)-sn-glycero-3-phosphate + Ethanolamine (R07388, EC 3.1.4.39). Catalysed by ectonucleotide pyrophosphatase/phosphodiesterase family member 2: ENPP2 (141982139); lysophospholipase D: GDPD3 (141988426), GDPD1 (142000249).
- 9-cis-Retinal <=> 9-cis-Retinoic acid. 9-cis-Retinal + Oxygen + H2O <=> 9-cis-Retinoic acid + Hydrogen peroxide (R08384, EC 1.2.3.1). Catalysed by aldehyde oxidase: AOX1, 141996111.
- 9-cis-Retinal <=> 9-cis-Retinoic acid. 9-cis-Retinal + NAD+ + H2O <=> 9-cis-Retinoic acid + NADH + H+ (R08385, EC 1.2.1.36). Catalysed by retinal dehydrogenase: ALDH1A1, ALDH1A2, ALDH1A3.
- 9-cis-Retinol <=> 9-cis-Retinal. 9-cis-Retinol + NADP+ <=> 9-cis-Retinal + NADPH + H+ (R08383, EC 1.1.1.-). Catalysed by retinol dehydrogenase 12: 141989138.
- 5alpha-Pregnane-3,20-dione <=> Allopregnanolone. 5alpha-Pregnane-3,20-dione + NADPH + H+ <=> Allopregnanolone + NADP+ (R08957, EC 1.1.1.213). Catalysed by aldo-keto reductase family 1 member C3: 141985386.
- Allopregnanolone <=> 5alpha-Pregnane-3alpha,17alpha-diol-20-one. Allopregnanolone + [Reduced NADPH---hemoprotein reductase] + Oxygen <=> 5alpha-Pregnane-3alpha,17alpha-diol-20-one + [Oxidized NADPH---hemoprotein reductase] + H2O (R13213, EC 1.14.14.19). Catalysed by steroid 17alpha-monooxygenase / 17alpha-hydroxyprogesterone deacetylase: CYP17A1.
- 5alpha-Pregnan-20alpha-ol-3-one <=> 5alpha-Pregnane-3alpha,20alpha-diol. 5alpha-Pregnan-20alpha-ol-3-one + NADPH + H+ <=> 5alpha-Pregnane-3alpha,20alpha-diol + NADP+ (R08960, EC 1.1.1.213). Catalysed by aldo-keto reductase family 1 member C3: 141985386.
- N-Acetyl-D-galactosamine <=> N-Acetyl-alpha-D-galactosamine 1-phosphate. N-Acetyl-D-galactosamine + ATP <=> N-Acetyl-alpha-D-galactosamine 1-phosphate + ADP (R08967, EC 2.7.1.157). Catalysed by N-acetylgalactosamine kinase: GALK2 (141995286).
- Links Long-chain acyl-CoA and CoA. Long-chain acyl-CoA + H2O <=> Long-chain fatty acid + CoA (R09450, EC 3.1.2.2). Catalysed by acyl-coenzyme A thioesterase THEM4: 141977169; acyl-coenzyme A thioesterase 7: ACOT7; acyl-coenzyme A thioesterase MBLAC2: MBLAC2 (141987476).
- Phosphatidylinositol-3,4,5-trisphosphate <=> 1-Phosphatidyl-1D-myo-inositol 3,4-bisphosphate. Phosphatidylinositol-3,4,5-trisphosphate + H2O <=> 1-Phosphatidyl-1D-myo-inositol 3,4-bisphosphate + Orthophosphate (R09827, EC 3.1.3.36, 3.1.3.86). Catalysed by inositol polyphosphate 5-phosphatase INPP5B/F: INPP5B, OCRL; phosphatidylinositol-3,4,5-trisphosphate 5-phosphatase 1: INPP5D (141994059); phosphatidylinositol-3,4,5-trisphosphate 5-phosphatase 2: INPPL1 (141988583), 141993581; inositol polyphosphate 5-phosphatase INPP5E: INPP5E; synaptojanin: SYNJ2, SYNJ1.
- Leukotriene C4 <=> Leukotriene D4. Leukotriene C4 + H2O <=> Leukotriene D4 + L-Glutamate (R09875, EC 3.4.19.14). Catalysed by gamma-glutamyltranspeptidase / glutathione hydrolase / leukotriene-C4 hydrolase: GGT1, GGT5.
- 2,3-Epoxymenaquinone <=> Menaquinol. 2,3-Epoxymenaquinone + Gla protein + H2O <=> Menaquinol + Gla protein precursor + CO2 + Oxygen (R09991, EC 4.1.1.90). Catalysed by vitamin K-dependent gamma-carboxylase: GGCX.
- 2,3-Epoxymenaquinone <=> Menaquinone. 2,3-Epoxymenaquinone + Dithiothreitol <=> Menaquinone + Oxidized dithiothreitol + H2O (R09992, EC 1.17.4.4). Catalysed by vitamin-K-epoxide reductase (warfarin-sensitive): 141988501, VKORC1L1.
- Linamarin <=> Acetone cyanohydrin. Linamarin + H2O <=> Acetone cyanohydrin + beta-D-Glucose (R10040, EC 3.2.1.21). Catalysed by beta-glucosidase: 141974436; beta-glucosidase: 141986744.
- N-Acetylaspartylglutamylglutamate <=> N-Acetylaspartylglutamate. N-Acetylaspartylglutamylglutamate + H2O <=> N-Acetylaspartylglutamate + L-Glutamate (R10688, EC 3.4.17.21). Catalysed by glutamate carboxypeptidase II (folate hydrolase 1): 141989578.
- N-Acetylaspartylglutamate <=> N-Acetyl-L-aspartate. N-Acetylaspartylglutamate + H2O <=> N-Acetyl-L-aspartate + L-Glutamate (R10687, EC 3.4.17.21). Catalysed by glutamate carboxypeptidase II (folate hydrolase 1): 141989578.
- Very-long-chain (3R)-3-hydroxyacyl-CoA <=> Very-long-chain 3-oxoacyl-CoA. Very-long-chain (3R)-3-hydroxyacyl-CoA + NADP+ <=> Very-long-chain 3-oxoacyl-CoA + NADPH + H+ (R10826, EC 1.1.1.330). Catalysed by 17beta-estradiol 17-dehydrogenase / very-long-chain 3-oxoacyl-CoA reductase: 141976794, HSD17B12.
- Very-long-chain (3R)-3-hydroxyacyl-CoA <=> Very-long-chain trans-2,3-dehydroacyl-CoA. Very-long-chain (3R)-3-hydroxyacyl-CoA <=> Very-long-chain trans-2,3-dehydroacyl-CoA + H2O (R10827, EC 4.2.1.134). Catalysed by very-long-chain (3R)-3-hydroxyacyl-CoA dehydratase: HACD1 (141983191), HACD4 (141987752), HACD3 (141995397), HACD2 (141995761).
- 1-Phosphatidyl-1D-myo-inositol 3,5-bisphosphate <=> 1-Phosphatidyl-1D-myo-inositol 5-phosphate. 1-Phosphatidyl-1D-myo-inositol 3,5-bisphosphate + H2O <=> 1-Phosphatidyl-1D-myo-inositol 5-phosphate + Orthophosphate (R10928, EC 3.1.3.95). Catalysed by myotubularin: MTM1; myotubularin-related protein 1/2: MTMR2 (141990029), MTMR1 (141993201); myotubularin-related protein 3/4: MTMR3 (141999639), MTMR4 (142000498); myotubularin-related protein 14: MTMR14 (141990305).
- 1-Phosphatidyl-1D-myo-inositol 5-phosphate <=> 1-Phosphatidyl-D-myo-inositol 4,5-bisphosphate. ATP + 1-Phosphatidyl-1D-myo-inositol 5-phosphate <=> ADP + 1-Phosphatidyl-D-myo-inositol 4,5-bisphosphate (R05803, EC 2.7.1.149). Catalysed by 1-phosphatidylinositol-5-phosphate 4-kinase: PIP4K2C (141974947), PIP4K2B (141978622), PIP4K2A (141983209).
- (S)-2-Aminobutanoate <=> 2-Oxobutanoate. (S)-2-Aminobutanoate + 2-Oxoglutarate <=> 2-Oxobutanoate + L-Glutamate (R10991, EC 2.6.1.42). Catalysed by branched-chain amino acid aminotransferase: 141976692.
- (S)-2-Aminobutanoate <=> 2-Oxobutanoate. L-Alanine + 2-Oxobutanoate <=> Pyruvate + (S)-2-Aminobutanoate (R10992, EC 2.6.1.44). Catalysed by alanine-glyoxylate transaminase / (R)-3-amino-2-methylpropionate-pyruvate transaminase: AGXT2.
- (S)-2-Aminobutanoate <=> gamma-L-Glutamyl-L-2-aminobutyrate. ATP + L-Glutamate + (S)-2-Aminobutanoate <=> ADP + Orthophosphate + gamma-L-Glutamyl-L-2-aminobutyrate (R10993, EC 6.3.2.2). Catalysed by glutamate---cysteine ligase catalytic subunit: GCLC; glutamate---cysteine ligase regulatory subunit: GCLM.
- gamma-L-Glutamyl-L-2-aminobutyrate <=> Ophthalmate. ATP + gamma-L-Glutamyl-L-2-aminobutyrate + Glycine <=> ADP + Orthophosphate + Ophthalmate (R10994, EC 6.3.2.3). Catalysed by glutathione synthase: GSS.
- 1-Phosphatidyl-1D-myo-inositol 3,5-bisphosphate <=> 1-Phosphatidyl-1D-myo-inositol 3-phosphate. 1-Phosphatidyl-1D-myo-inositol 3,5-bisphosphate + H2O <=> 1-Phosphatidyl-1D-myo-inositol 3-phosphate + Orthophosphate (R12124, EC 3.1.3.-). Catalysed by phosphatidylinositol 3,5-bisphosphate 5-phosphatase: FIG4 (141984820).
- Polyprenol <=> Dolichol. Dolichol + NADP+ <=> Polyprenol + NADPH + H+ (R12299, EC 1.3.1.94). Catalysed by 3-oxo-5-alpha-steroid 4-dehydrogenase 3 / polyprenol reductase: SRD5A3.
- Dolichol <=> Dolichyl phosphate. CTP + Dolichol <=> CDP + Dolichyl phosphate (R01018, EC 2.7.1.108). Catalysed by dolichol kinase: DOLK (141999711).
- Dolichal <=> ditrans,polycis-Polyprenal. Dolichal + NADP+ <=> ditrans,polycis-Polyprenal + NADPH + H+ (R13444, EC 1.3.1.94). Catalysed by 3-oxo-5-alpha-steroid 4-dehydrogenase 3 / polyprenol reductase: SRD5A3.
- C22972 <=> C22966 + Hexadecanoic acid. C22972 + H2O <=> C22966 + Hexadecanoic acid (R12687, EC 3.-.-.-). Catalysed by GPI inositol-deacylase: PGAP1.
- C22966 <=> C22967. C22966 + H2O <=> C22967 + Unsaturated fatty acid (R13395, EC 3.1.1.-). Catalysed by post-GPI attachment to proteins factor 3: PGAP3.
- Daidzin <=> Daidzein. Daidzin + H2O <=> Daidzein + beta-D-Glucose (R13051, EC 3.2.1.21). Catalysed by beta-glucosidase: 141974436; beta-glucosidase: 141986744.
- Sialyl-3-paragloboside <=> IV4GalNAcb-SPG ganglioside. Sialyl-3-paragloboside + UDP-N-acetyl-D-galactosamine <=> IV4GalNAcb-SPG ganglioside + UDP (R13169, EC 2.4.1.165). Catalysed by beta-1,4-N-acetylgalactosaminyltransferase 2: B4GALNT2 (141978620).
- Type II A antigen <=> III3,IV2Fuca,IV3GalNAca-nLc4-Cer. Type II A antigen + GDP-L-fucose <=> III3,IV2Fuca,IV3GalNAca-nLc4-Cer + GDP (R13173, EC 2.4.1.65). Catalysed by galactoside 3(4)-fucosyltransferase 3: 141977761.
- 5alpha-Pregnane-3,20-dione <=> 5alpha-Pregnan-17alpha-ol-3,20-dione. 5alpha-Pregnane-3,20-dione + [Reduced NADPH---hemoprotein reductase] + Oxygen <=> 5alpha-Pregnan-17alpha-ol-3,20-dione + [Oxidized NADPH---hemoprotein reductase] + H2O (R13212, EC 1.14.14.19). Catalysed by steroid 17alpha-monooxygenase / 17alpha-hydroxyprogesterone deacetylase: CYP17A1.
- (GalNAc)1 (GlcN)1 (Man)3 (EtN)2 (P)2 (protein)1 (Ino-P)1 <=> (Gal)1 (GalNAc)1 (GlcN)1 (Man)3 (EtN)2 (P)2 (protein)1 (Ino-P)1. UDP-D-galactose + G13350 <=> UDP + G13351 (R13391, EC 2.4.1.62). Catalysed by ganglioside galactosyltransferase: B3GALT4.
- 21-Deoxycortisol <=> 11beta-Hydroxyandrost-4-ene-3,17-dione. 21-Deoxycortisol + [Reduced NADPH---hemoprotein reductase] + Oxygen <=> 11beta-Hydroxyandrost-4-ene-3,17-dione + Acetate + [Oxidized NADPH---hemoprotein reductase] + H2O (R13460, EC 1.14.14.32). Catalysed by steroid 17alpha-monooxygenase / 17alpha-hydroxyprogesterone deacetylase: CYP17A1.
- Acyl-[acyl-carrier protein] + Malonyl-[acyl-carrier protein] <=> 3-Oxoacyl-[acyl-carrier protein] + CO2 + Acyl-carrier protein (R02768, EC 2.3.1.179). Catalysed by 3-oxoacyl-[acyl-carrier-protein] synthase II: OXSM.

[Other genes on the map]
- UQCRFS1 (141996850): ubiquinol-cytochrome c reductase iron-sulfur subunit [K00411; EC 7.1.1.8]
- CYC1 (141981998): ubiquinol-cytochrome c reductase cytochrome c1 subunit [K00413]
- UQCRC1 (141990469): ubiquinol-cytochrome c reductase core subunit 1 [K00414]
- UQCRC2 (141994864): ubiquinol-cytochrome c reductase core subunit 2 [K00415]
- UQCRH (141992570): ubiquinol-cytochrome c reductase subunit 6 [K00416]
- UQCRQ (141992753): ubiquinol-cytochrome c reductase subunit 8 [K00418]
- UQCR10 (141999246): ubiquinol-cytochrome c reductase subunit 9 [K00419]
- UQCR11 (141977676): ubiquinol-cytochrome c reductase subunit 10 [K00420]
- ST6GAL2 (141994245): beta-galactoside alpha-2,6-sialyltransferase (sialyltransferase 2) [K00779; EC 2.4.3.1]
- ATP4A (141977612): H+/K+-exchanging ATPase subunit alpha [K01542; EC 7.2.2.19]
- ATP4B (141982604): H+/K+-exchanging ATPase subunit beta [K01543; EC 7.2.2.19]
- ATP12A (141976112): non-gastric H+/K+-exchanging ATPase [K01544; EC 7.2.2.19]
- GLCE (141995426): heparosan-N-sulfate-glucuronate 5-epimerase [K01793; EC 5.1.3.17]
- ATP5PB (141975804): F-type H+-transporting ATPase subunit b [K02127]
- ATP5MC2 (141975086): F-type H+-transporting ATPase subunit c [K02128]
- ATP5MC1 (141978421): F-type H+-transporting ATPase subunit c [K02128]
- ATP5MC3 (141995997): F-type H+-transporting ATPase subunit c [K02128]
- ATP5ME (141987824): F-type H+-transporting ATPase subunit e [K02129]
- ATP5MF (141994786): F-type H+-transporting ATPase subunit f [K02130]
- ATP5F1A (141987195): F-type H+-transporting ATPase subunit alpha [K02132]
- ATP5F1B (141974899): F-type H+-transporting ATPase subunit beta [K02133; EC 7.1.2.2]
- 141995587: F-type H+-transporting ATPase subunit beta [K02133; EC 7.1.2.2]
- ATP5F1D (141977693): F-type H+-transporting ATPase subunit delta [K02134]
- 141989962: F-type H+-transporting ATPase subunit epsilon [K02135]
- ATP5F1E (141997399): F-type H+-transporting ATPase subunit epsilon [K02135]
- ATP5F1C (141980915): F-type H+-transporting ATPase subunit gamma [K02136]
- ATP5PO (141997855): F-type H+-transporting ATPase subunit O [K02137]
- ATP5MG (141976017): F-type H+-transporting ATPase subunit g [K02140]
- ATP6V1H (141981419): V-type H+-transporting ATPase subunit H [K02144]
- 141977268: V-type H+-transporting ATPase subunit A [K02145; EC 7.1.2.2]
- ATP6V1A (142000652): V-type H+-transporting ATPase subunit A [K02145; EC 7.1.2.2]
- ATP6V0D2 (141981335): V-type H+-transporting ATPase subunit d [K02146]
- ATP6V0D1 (141996440): V-type H+-transporting ATPase subunit d [K02146]
- ATP6V1B2 (141978114): V-type H+-transporting ATPase subunit B [K02147]
- ATP6V1B1 (141986028): V-type H+-transporting ATPase subunit B [K02147]
- ATP6V1C1 (141982173): V-type H+-transporting ATPase subunit C [K02148]
- ATP6V1C2 (141984588): V-type H+-transporting ATPase subunit C [K02148]
- ATP6V1D (141989133): V-type H+-transporting ATPase subunit D [K02149]
- ATP6V1E1 (141977302): V-type H+-transporting ATPase subunit E [K02150]
- ATP6V1F (141987599): V-type H+-transporting ATPase subunit F [K02151]
- ATP6V1G3 (141992291): V-type H+-transporting ATPase subunit G [K02152]
- ATP6V1G2 (141998203): V-type H+-transporting ATPase subunit G [K02152]
- ATP6V1G1 (142000097): V-type H+-transporting ATPase subunit G [K02152]
- ATP6V0E2 (141991263): V-type H+-transporting ATPase subunit e [K02153]
- ATP6V0E1 (141992024): V-type H+-transporting ATPase subunit e [K02153]
- ATP6V0A4 (141978309): V-type H+-transporting ATPase subunit a [K02154]
- ATP6V0A1 (141978407): V-type H+-transporting ATPase subunit a [K02154]
- TCIRG1 (141988652): V-type H+-transporting ATPase subunit a [K02154]
- 141999540: V-type H+-transporting ATPase subunit a [K02154]
- ATP6V0C (141995031): V-type H+-transporting ATPase 16kDa proteolipid subunit [K02155]
- COX11 (141999092): cytochrome c oxidase assembly protein subunit 11 [K02258]
- COX17 (141984468): cytochrome c oxidase assembly protein subunit 17 [K02260]
- COX4I1 (141996898): cytochrome c oxidase subunit 4 [K02263]
- COX4I2 (141997608): cytochrome c oxidase subunit 4 [K02263]
- COX5A (141995131): cytochrome c oxidase subunit 5a [K02264]
- COX5B (141978096): cytochrome c oxidase subunit 5b [K02265]
- 141990952: cytochrome c oxidase subunit 5b [K02265]
- 141989893: cytochrome c oxidase subunit 6A2, mitochondrial-like [K02266]
- COX6B2 (141976500): cytochrome c oxidase subunit 6b [K02267]
- 141977066: cytochrome c oxidase subunit 6b [K02267]
- COX6C (141982192): cytochrome c oxidase subunit 6c [K02268]
- COX7A1 (141976327): cytochrome c oxidase subunit 7a [K02270]
- COX7A2 (141983862): cytochrome c oxidase subunit 7a [K02270]
- COX7A2L (141985331): cytochrome c oxidase subunit 7a [K02270]
- COX7B (141993609): cytochrome c oxidase subunit 7b [K02271]
- COX7C (141988163): cytochrome c oxidase subunit 7c [K02272]
- NDST1 (141991892): heparan sulfate N-deacetylase/N-sulfotransferase NDST1 [K02576; EC 3.5.1.-, 2.8.2.8]
- NDST2 (141990812): heparan sulfate N-deacetylase/N-sulfotransferase NDST2 [K02577; EC 3.5.1.-, 2.8.2.8]
- 141986359: heparan sulfate N-deacetylase/N-sulfotransferase NDST3 [K02578; EC 3.5.1.-, 2.8.2.8]
- 141986356: heparan sulfate N-deacetylase/N-sulfotransferase NDST4 [K02579; EC 3.5.1.-, 2.8.2.8]
- SLC33A1 (141993897): MFS transporter, PAT family, solute carrier family 33 (acetyl-CoA transportor), member 1 [K03372; EC 2.3.1.-]
- ATP6V0B (141993000): V-type H+-transporting ATPase 21kDa proteolipid subunit [K03661]
- ATP6AP1 (141976911): V-type H+-transporting ATPase S1 subunit [K03662]
- 141980761: V-type H+-transporting ATPase S1 subunit [K03662]
- ST3GAL6 (141999772): N-acetyllactosaminide alpha-2,3-sialyltransferase (sialyltransferase 10) [K03792; EC 2.4.3.6]
- NDUFS4 (141988107): NADH dehydrogenase (ubiquinone) Fe-S protein 4 [K03937]
- NDUFS5 (141974441): NADH dehydrogenase (ubiquinone) Fe-S protein 5 [K03938]
- NDUFS6 (141982759): NADH dehydrogenase (ubiquinone) Fe-S protein 6 [K03939]
- NDUFV3 (141997207): NADH dehydrogenase (ubiquinone) flavoprotein 3 [K03944]
- NDUFA1 (141993180): NADH dehydrogenase (ubiquinone) 1 alpha subcomplex subunit 1 [K03945]
- NDUFA2 (141992108): NADH dehydrogenase (ubiquinone) 1 alpha subcomplex subunit 2 [K03946]
- NDUFA3 (141976284): NADH dehydrogenase (ubiquinone) 1 alpha subcomplex subunit 3 [K03947]
- NDUFA5 (141980763): NADH dehydrogenase (ubiquinone) 1 alpha subcomplex subunit 5 [K03949]
- NDUFA6 (141980472): NADH dehydrogenase (ubiquinone) 1 alpha subcomplex subunit 6 [K03950]
- NDUFA8 (142000045): NADH dehydrogenase (ubiquinone) 1 alpha subcomplex subunit 8 [K03952]
- NDUFA9 (141975404): NADH dehydrogenase (ubiquinone) 1 alpha subcomplex subunit 9 [K03953]
- NDUFA10 (141996279): NADH dehydrogenase (ubiquinone) 1 alpha subcomplex subunit 10 [K03954]
- NDUFAB1 (141994634): NADH dehydrogenase (ubiquinone) 1 alpha/beta subcomplex 1, acyl-carrier protein [K03955]
- NDUFB1 (141989446): NADH dehydrogenase (ubiquinone) 1 beta subcomplex subunit 1 [K03957]
- NDUFB2 (141978191): NADH dehydrogenase (ubiquinone) 1 beta subcomplex subunit 2 [K03958]
- NDUFB3 (141996119): NADH dehydrogenase (ubiquinone) 1 beta subcomplex subunit 3 [K03959]
- NDUFB5 (141993827): NADH dehydrogenase (ubiquinone) 1 beta subcomplex subunit 5 [K03961]
- NDUFB7 (141974790): NADH dehydrogenase (ubiquinone) 1 beta subcomplex subunit 7 [K03963]
- NDUFB8 (141991561): NADH dehydrogenase (ubiquinone) 1 beta subcomplex subunit 8 [K03964]
- NDUFB9 (141982113): NADH dehydrogenase (ubiquinone) 1 beta subcomplex subunit 9 [K03965]
- NDUFB10 (141994731): NADH dehydrogenase (ubiquinone) 1 beta subcomplex subunit 10 [K03966]
- NDUFC2 (141981384): NADH dehydrogenase (ubiquinone) 1 subunit C2 [K03968]
- GPAA1 (141981997): GPI-anchor transamidase subunit GAA1 [K05289]
- PIGK (141992423): GPI-anchor transamidase subunit K [K05290]
- PIGS (142000475): GPI-anchor transamidase subunit S [K05291]
- PIGT (141997347): GPI-anchor transamidase subunit T [K05292]
- PIGU (141997394): GPI-anchor transamidase subunit U [K05293]
- CYCS (141981701): cytochrome c [K08738]
- 141996013: cytochrome c [K08738]
- B4GALNT4 (141988765): beta-1,4-N-acetylgalactosaminyltransferase 4 [K09657; EC 2.4.1.244]
- CHST8 (141996593): carbohydrate 4-sulfotransferase 8 [K09672; EC 2.8.2.-]
- CHST9 (141982417): carbohydrate 4-sulfotransferase 9 [K09673; EC 2.8.2.-]
- B3GAT2 (141984683): galactosylgalactosylxylosylprotein 3-beta-glucuronosyltransferase 2 [K10157; EC 2.4.1.135]
- NDUFB11 (141976346): NADH dehydrogenase (ubiquinone) 1 beta subcomplex subunit 11 [K11351]
- NDUFA12 (141980564): NADH dehydrogenase (ubiquinone) 1 alpha subcomplex subunit 12 [K11352]
- NDUFA13 (141977956): NADH dehydrogenase (ubiquinone) 1 alpha subcomplex subunit 13 [K11353]
- PFKFB1 (141976905): 6-phosphofructo-2-kinase / fructose-2,6-biphosphatase 1 [K19028; EC 2.7.1.105, 3.1.3.46]
- PFKFB2 (141975642): 6-phosphofructo-2-kinase / fructose-2,6-biphosphatase 2 [K19029; EC 2.7.1.105, 3.1.3.46]
- PFKFB4 (141990698): 6-phosphofructo-2-kinase / fructose-2,6-biphosphatase 4 [K19030; EC 2.7.1.105, 3.1.3.46]

[Modules complete in this genome]
- Steroid hormone biosynthesis, cholesterol => pregnenolone => progesterone (M00107)
- C21-Steroid hormone biosynthesis, progesterone => cortisol/cortisone (M00109)
- GABA (gamma-Aminobutyrate) shunt (M00027)
- Thyroid hormone biosynthesis, tyrosine => triiodothyronine/thyroxine (M00043)
- C10-C20 isoprenoid biosynthesis, non-plant eukaryotes (M00367)
- Urea cycle (M00029)
- Methionine degradation (M00035)
- Ubiquinone biosynthesis, eukaryotes, 4-hydroxybenzoate + polyprenyl-PP => ubiquinone (M00128)
- Ascorbate biosynthesis, animals, glucose-1P => ascorbate (M00129)
- Pyrimidine degradation, uracil => beta-alanine, thymine => 3-aminoisobutanoate (M00046)
- De novo purine biosynthesis, PRPP + glutamine => IMP (M00048)
- Adenine ribonucleotide biosynthesis, IMP => ADP,ATP (M00049)
- Pyrimidine ribonucleotide biosynthesis, UMP => UDP/UTP,CDP/CTP (M00052)
- Inositol phosphate metabolism, PI=> PIP2 => Ins(1,4,5)P3 => Ins(1,3,4,5)P4 (M00130)
- Inositol phosphate metabolism, Ins(1,3,4)P3 => phytate (M00132)
- Polyamine biosynthesis, arginine => ornithine => putrescine (M00134)
- Deoxyribonucleotide biosynthesis, ADP/GDP/CDP/UDP => dATP/dGTP/dCTP/dUTP (M00053)
- Leucine degradation, leucine => acetoacetate + acetyl-CoA (M00036)
- beta-Oxidation, acyl-CoA synthesis (M00086)
- Lactosylceramide biosynthesis (M00066)
- Glycosaminoglycan biosynthesis, chondroitin sulfate backbone (M00058)
- Glycosaminoglycan biosynthesis, heparan sulfate backbone (M00059)
- Melatonin biosynthesis, animals, tryptophan => serotonin => melatonin (M00037)
- Tryptophan metabolism, tryptophan => kynurenine => 2-aminomuconate (M00038)
- Catecholamine biosynthesis, tyrosine => dopamine => noradrenaline => adrenaline (M00042)
- Creatine pathway (M00047)
- NADH dehydrogenase (ubiquinone) Fe-S protein/flavoprotein complex, mitochondria (M00143)
- Citrate cycle, first carbon oxidation, oxaloacetate => 2-oxoglutarate (M00010)
- Glycolysis, core module involving three-carbon compounds (M00002)
- Gluconeogenesis, oxaloacetate => fructose-6P (M00003)
- PRPP biosynthesis, ribose-5P => PRPP (M00005)
- Pentose phosphate pathway, oxidative phase, glucose-6P => ribulose-5P (M00006)
- Glycolysis (Embden-Meyerhof pathway), glucose => pyruvate (M00001)
- Glutathione biosynthesis, glutamate => glutathione (M00118)
- Fatty acid elongation in endoplasmic reticulum (M00415)
- Pentose phosphate pathway, non-oxidative phase, fructose-6P => ribose-5P (M00007)
- Glucuronate pathway (uronate pathway) (M00014)
- Proline biosynthesis, glutamate => proline (M00015)
- C5 isoprenoid biosynthesis, mevalonate pathway (M00095)
- Acylglycerol degradation (M00098)
- Sphingosine biosynthesis (M00099)
- Sphingosine degradation (M00100)
- Cholesterol biosynthesis, FPP => cholesterol (M00101)
- UDP-Glc biosynthesis, Glc => UDP-Glc (M00549)
- Betaine biosynthesis, choline => betaine (M00555)
- UDP-Gal biosynthesis, Gal => UDP-Gal (M00554)
- Sulfoglycolipids biosynthesis, ceramide/1-alkyl-2-acylglycerol => sulfatide/seminolipid (M00067)
- Glycosphingolipid biosynthesis, globo-series, LacCer => Gb4Cer (M00068)
- Glycosphingolipid biosynthesis, ganglio series, LacCer => GT3 (M00069)
- Glycosphingolipid biosynthesis, lacto-series, LacCer => Lc4Cer (M00070)
- Glycosphingolipid biosynthesis, neolacto-series, LacCer => nLc4Cer (M00071)
- N-glycosylation by oligosaccharyltransferase (M00072)
- N-glycan precursor trimming (M00073)
- N-glycan biosynthesis, complex type (M00075)
- Dermatan sulfate degradation (M00076)
- Chondroitin sulfate degradation (M00077)
- V-type ATPase, eukaryotes (M00160)
- Heparan sulfate degradation (M00078)
- Keratan sulfate degradation (M00079)
- Fatty acid biosynthesis, initiation (M00082)
- Fatty acid biosynthesis, elongation (M00083)
- Pyruvate oxidation, pyruvate => acetyl-CoA (M00307)
- Fatty acid elongation in mitochondria (M00085)
- beta-Oxidation (M00087)
- Triacylglycerol biosynthesis (M00089)
- Phosphatidylcholine (PC) biosynthesis, choline => PC (M00090)
- Phosphatidylcholine (PC) biosynthesis, PE => PC (M00091)
- Phosphatidylethanolamine (PE) biosynthesis, ethanolamine => PE (M00092)
- Ceramide biosynthesis (M00094)
- beta-Oxidation, peroxisome, VLCFA (M00861)
- Tetrahydrobiopterin biosynthesis, GTP => BH4 (M00842)
- Arginine biosynthesis, ornithine => arginine (M00844)
- Glycogen degradation, glycogen => glucose-6P (M00855)
- Glycogen biosynthesis, glucose-1P => glycogen/starch (M00854)
- Lipoic acid biosynthesis, eukaryotes, octanoyl-ACP => dihydrolipoyl-H (M00882)
- Lipoic acid biosynthesis, animals and bacteria, octanoyl-ACP => dihydrolipoyl-H => dihydrolipoyl-E2 (M00883)
- Molybdenum cofactor biosynthesis, GTP => molybdenum cofactor (M00880)
- UDP-GlcNAc biosynthesis, eukaryotes, Fru-6P => UDP-GlcNAc (M00892)
- beta-Oxidation, peroxisome, tri/dihydroxycholestanoyl-CoA => choloyl/chenodeoxycholoyl-CoA (M00862)
- Pyrimidine deoxyribonucleotide biosynthesis, UDP => dTTP (M00938)
- Proline metabolism (M00972)
- CMP-Neu5Ac/Neu5Gc biosynthesis, animals, UDP-GlcNAc => CMP-Neu5Ac => CMP-Neu5Gc (M00955)
- Betaine metabolism, animals, betaine => glycine (M00974)
- NAD biosynthesis, tryptophan => quinolinate => NAD (M00912)
- GDP-L-Fuc biosynthesis, GDP-Man => GDP-L-Fuc (M01016)
- C19-Steroid hormone biosynthesis (androgen backdoor pathway), pregnenolone => androsterone => dihydrotestosterone (M00977)
- GPI-anchor remodeling (M00983)
- UDP-GlcNAc biosynthesis, GlcNAc => UDP-GlcNAc (M01003)
- GDP-Man biosynthesis, Man => GDP-Man (M01015)
- GDP-Man biosynthesis, Fru-6P => GDP-Man (M01000)
- C19-Steroid hormone biosynthesis, pregnenolone => testosterone => dihydrotestosterone (M00976)
